Geraniol degradation in Streptococcus agalactiae BSU450
Subsystem of AGORA2 Streptococcus agalactiae BSU450, a genome-scale metabolic model of Streptococcus agalactiae BSU450, version 2.01. It holds 3 reactions and 5 genes.

- H2O + NAD+ + trans-Citral <-> Geranic acid + 2 H+ + NADH in the cytosol. geranial:NAD+ oxidoreductase, encoded by WP_000542450.1 or SAG0094_RS119925.
- 3-Hydroxy-5-methylhex-4-enoyl-CoA + NAD+ <-> 5-Methyl-3-oxo-4-hexenoyl-CoA + H+ + NADH in the cytosol. 3-hydroxy-5-methylhex-4-enoyl-CoA:NAD+ oxidoreductase, encoded by SAG0094_RS110795.
- 3-Hydroxy-3-(4-methylpent-3-en-1-yl)glutaryl-CoA <-> 7-Methyl-3-oxo-6-octenoyl-CoA + Acetate in the cytosol. 3-hydroxy-3-(4-methylpent-3-en-1-yl)glutaryl-CoA acetate-lyase, encoded by WP_000654092.1 or SAG0094_RS115065.